AGORA2 Helicobacter pylori UM018: genome-scale metabolic model of Helicobacter pylori UM018 (version 2.01)
AGORA2 reconstructs the metabolism of human-associated microbes: drafts from KBase/ModelSEED refined with the DEMETER pipeline (Heinken et al. 2023, PMID 36658342).

The model has 1298 reactions, 1344 metabolites and 625 genes. Metabolites by compartment: cytoplasm 1120, extracellular 112, periplasm 112.
Reactions are grouped by the subsystem they have in other AGORA2 strains.

Subsystems (reactions, genes):
- Transport, periplasmatic: 215, 0
- Glycerophospholipid metabolism: 142, 31
- Exchange/demand reaction: 126, 103
- Fatty acid synthesis: 99, 6
- Nucleotide interconversion: 53, 29
- Cell wall biosynthesis: 35, 26
- Lipopolysaccharide biosynthesis: 31, 20
- Folate metabolism: 26, 22
- Arginine and proline metabolism: 24, 32
- Glycolysis/gluconeogenesis: 21, 20
- Pentose phosphate pathway: 20, 16
- Ubiquinone and other terpenoid-quinone biosynthesis: 19, 8
- Xenobiotics metabolism: 19, 10
- Peptide metabolism: 18, 2
- Valine, leucine, and isoleucine metabolism: 15, 8
- Citric acid cycle: 15, 17
- Glycine, serine, alanine, and threonine metabolism: 15, 16
- NAD metabolism: 15, 13
- Terpenoid backbone biosynthesis: 14, 10
- Lysine metabolism: 13, 17
- Tryptophan metabolism: 13, 20
- Methionine and cysteine metabolism: 13, 13
- Flavonoid, isoflavonoid, and polyphenol metabolism: 13, 8
- Vitamin B6 metabolism: 12, 13
- CoA synthesis: 11, 10
- Purine synthesis: 11, 7
- Biotin metabolism: 11, 9
- Miscellaneous: 11, 19
- Vitamin B2 metabolism: 11, 10
- Purine catabolism: 10, 12
- Fatty acid oxidation: 10, 8
- Vitamin B12 metabolism: 10, 1
- Aminosugar metabolism: 10, 12
- Alanine and aspartate metabolism: 10, 10
- Phenylalanine metabolism: 10, 12
- Pyruvate metabolism: 9, 16
- Pyrimidine synthesis: 9, 11
- Fructose and mannose metabolism: 9, 11
- Glutathione metabolism: 8, 5
- Heme synthesis: 8, 8
- Pyrimidine catabolism: 7, 6
- Propanoate metabolism: 7, 10
- Glutamate metabolism: 7, 8
- Thiamine metabolism: 7, 12
- Tyrosine metabolism: 6, 6
- Pentose and glucuronate interconversions: 6, 7
- Respiration: 6, 6
- Sulfur metabolism: 5, 7
- Urea cycle: 5, 8
- Nucleotide sugar metabolism: 4, 2
- Phenylpropanoid biosynthesis: 4, 2
- Drug metabolism: 4, 1
- Galactose metabolism: 4, 9
- Cholesterol metabolism: 4, 3
- O-glycan degradation: 4, 1
- Vitamin A metabolism: 4, 4
- Unassigned: 4, 3
- Beta-alanine metabolism: 3, 4
- N-glycan degradation: 3, 3
- Tetrahydrobiopterin metabolism: 3, 2
- Methane metabolism: 3, 2
- Inositol phosphate metabolism: 3, 4
- ROS detoxification: 3, 7
- Ascorbate and aldarate metabolism: 2, 3
- Benzoate degradation: 2, 2
- Zeatin biosynthesis: 2, 2
- Aminobenzoate degradation: 2, 2
- Nucleotide salvage pathway: 2, 3
- Atrazine degradation: 2, 2
- Oxidative phosphorylation: 2, 3
- Squalene and cholesterol synthesis: 2, 3
- Bile acid metabolism: 2, 0
- tRNA Charging: 2, 3
- Glyoxylate and dicarboxylate metabolism: 2, 1
- Selenoamino acid metabolism: 2, 2
- Histidine metabolism: 2, 3
- Taurine and hypotaurine metabolism: 2, 4
- Limonene and pinene degradation: 2, 2
- Starch and sucrose metabolism: 2, 2
- Butanoate metabolism: 1, 2
- Carbon fixation pathways in prokaryotes: 1, 2
- Plant polysaccharide degradation: 1, 1
- Steroid metabolism: 1, 1
- Transport, extracellular: 1, 0
- C5-branched dibasic acid metabolism: 1, 2
- Geraniol degradation: 1, 2
- Sphingolipid metabolism: 1, 1
- Histone phosphorylation: 1, 2
- Naphthalene degradation: 1, 1
- Cyanoamino acid metabolism: 1, 2
- Isoquinoline alkaloid biosynthesis: 1, 1
- Others: 1, 2
- CoA catabolism: 1, 1
- Bile acid synthesis: 1, 1
- Reactions with no subsystem: 1, 0